Naphthalene degradation in Bacillus cereus ISP3191
Subsystem of AGORA2 Bacillus cereus ISP3191, a genome-scale metabolic model of Bacillus cereus ISP3191, version 2.01. It holds 5 reactions and 6 genes.

- 4-Hydroxymethylsalicylate + 2 H+ + NADH + O2 → 4-Hydroxymethylcatechol + CO2 + H2O + NAD+ in the cytosol. salicylate,NADH:oxygen oxidoreductase (EC 1.14.13.1), encoded by IGW_RS13595 or IGW_RS20040.
- 2 H+ + m-Cresotic acid + NADH + O2 → 4-Methylcatechol + CO2 + H2O + NAD+ in the cytosol. salicylate,NADH:oxygen oxidoreductase (EC 1.14.13.1), encoded by IGW_RS13595 or IGW_RS20040.
- 2-Methylnaphthalene + Fumarate → Naphthyl-2-methyl-succinic acid in the cytosol. Spore photoproduct lyase (EC 4.1.99.-), encoded by IGW_RS03460 or WP_000802122.1.
- Naphthyl-2-methyl-succinic acid + Succinyl-CoA ⇌ Naphthyl-2-methyl-succinyl-CoA + Succinate in the cytosol. Acetyl-CoA:acetoacetyl-CoA transferase, alpha subunit (EC 2.8.3.8) (EC 2.8.3.-), encoded by IGW_RS13030 and IGW_RS13025.
- 3-Methylsalicylate + 2 H+ + NADH + O2 → 3-Methylcatechol + CO2 + H2O + NAD+ in the cytosol. salicylate,NADH:oxygen oxidoreductase (EC 1.14.13.1), encoded by IGW_RS13595 or IGW_RS20040.